Efferocytosis - Brevundimonas sp. SGAir0440
KEGG pathway brev04148
Organism: Brevundimonas sp. SGAir0440 (Prokaryotes > Bacteria > Alphaproteobacteria > Brevundimonas)
Genes are placed on KEGG's reference pathway by orthology. The organism may not use every step.
Class: Cellular Processes > Transport and catabolism

[Genes]
E7T10_00420: type III PLP-dependent enzyme [K01581; EC 4.1.1.17]
petA (E7T10_12710): ubiquinol-cytochrome c reductase iron-sulfur subunit [K00411; EC 7.1.1.8]
